A KEGG organism pathway
Organism: Methanothermobacter sp. MT-2 (Prokaryotes > Archaea > Methanobacteriota > Methanothermobacter)
Projected from a reference pathway through KEGG orthologs, so not all of it need apply to this organism.

Reactions:
2-Carboxy-2,5-dihydro-5-oxofuran-2-acetate => 2-Oxo-2,3-dihydrofuran-5-acetate. 2-Carboxy-2,5-dihydro-5-oxofuran-2-acetate <=> 2-Oxo-2,3-dihydrofuran-5-acetate + CO2 (R03470, EC 4.1.1.44). Catalysed by 4-carboxymuconolactone decarboxylase: METMT2_0678.
Phenol => 4-Hydroxybenzoate. 4-Hydroxybenzoate <=> Phenol + CO2 (R01238, EC 4.1.1.61). Catalysed by flavin prenyltransferase: METMT2_0517.

Name of this pathway: Degradation of aromatic compounds - Methanothermobacter sp. MT-2
KEGG pathway metz01220
Class: Pathway map

Microorganisms are known to be capable of degrading diverse chemical substances including man-made chemicals in the environment that are mostly aromatic compounds. This diagram illustrates combination patterns of reaction modules for biodegradation of aromatic compounds, consisting of three main types of ring dihydroxylation modules, followed by meta- or ortho-cleavage modules, together with an optional preprocessing module for converting methyl group to carboxyl group on the aromatic ring.
